One subsystem of AGORA 1.03 Prevotella nigrescens ATCC 33563, a genome-scale metabolic model of Prevotella nigrescens ATCC 33563: 7 reactions and 9 genes.

reaction | equation | compartment | EC | gene rule | PMID
acetate kinase | acetate + ATP <=> Acetyl phosphate + ADP | cytosol | 2.7.2.1, 2.7.2.15 | g.28899.CDS.1272 | -
phosphotransacetylase | Acetyl-CoA + phosphate <=> Acetyl phosphate + CoA | cytosol | 2.3.1.8 | g.28899.CDS.1197 | -
Hydroxyacylglutathione Hydrolase | H2O + (R)-S-lactoylglutathionate(1-) => Reduced glutathione + H+ + (R)-lactate | cytosol | 3.1.2.6 | g.28899.CDS.195 | -
S lactate acetaldehyde lyase formate forming, irreversible | (S)-lactate => acetaldehyde + Formate | cytosol | - | g.28899.CDS.1832 | -
Malic Enzyme (NADP) | (S)-malate(2-) + NADP+ => CO2 + NADPH + pyruvate | cytosol | 1.1.1.40 | g.28899.CDS.611 | -
pyruvate formate lyase | CoA + pyruvate => Acetyl-CoA + Formate | cytosol | 2.3.1.54 | g.28899.CDS.2153 or (g.28899.CDS.378 or g.28899.CDS.2141) | -
Pyruvate-flavodoxin oxidoreductase (EC 1.2.7.-) | Acetyl-CoA + CO2 + Reduced ferredoxin <=> CoA + Oxidized ferredoxin + H+ + pyruvate | cytosol | - | g.28899.CDS.2236 | -

Genes: g.28899.CDS.1272, g.28899.CDS.195, g.28899.CDS.1832, g.28899.CDS.611, g.28899.CDS.2153, g.28899.CDS.378, g.28899.CDS.2141, g.28899.CDS.2236, g.28899.CDS.1197

Subsystem: Pyruvate metabolism